Glycerophospholipid metabolism - Lactococcus lactis subsp. cremoris MG1363
KEGG pathway llm00564
Organism: Lactococcus lactis subsp. cremoris MG1363 (Prokaryotes > Bacteria > Bacilli > Lactococcus)
The steps and any description are KEGG's general ones. This genome's genes are matched to them by orthology.
Class: Metabolism > Lipid metabolism

[Reactions]
Phosphatidate => CDP-diacylglycerol. CTP + Phosphatidate <=> Diphosphate + CDP-diacylglycerol (R01799, EC 2.7.7.41). Catalysed by phosphatidate cytidylyltransferase: cdsA (llmg_2414).
1,2-Diacyl-sn-glycerol => Phosphatidate. ATP + 1,2-Diacyl-sn-glycerol <=> ADP + Phosphatidate (R02240, EC 2.7.1.107). Catalysed by diacylglycerol kinase (ATP): llmg_0445.
sn-Glycero-3-phosphocholine => sn-Glycerol 3-phosphate + Choline. sn-Glycero-3-phosphocholine + H2O <=> Choline + sn-Glycerol 3-phosphate (R01030, EC 3.1.4.46). Catalysed by glycerophosphoryl diester phosphodiesterase: unnamed protein product (llmg_0076), llmg_2272.
sn-Glycerol 3-phosphate <=> Glycerone phosphate. sn-Glycerol 3-phosphate + NAD+ <=> Glycerone phosphate + NADH + H+ (R00842, EC 1.1.1.94). Catalysed by glycerol-3-phosphate dehydrogenase (NAD(P)+): gpsA (llmg_1114).
1-Acyl-sn-glycerol 3-phosphate => Phosphatidate. Phosphatidate + CoA <=> 1-Acyl-sn-glycerol 3-phosphate + Acyl-CoA (R02241, EC 2.3.1.51). Catalysed by 1-acyl-sn-glycerol-3-phosphate acyltransferase: llmg_0119.
sn-Glycerol 3-phosphate <=> Glycerone phosphate. sn-Glycerol 3-phosphate + NADP+ <=> Glycerone phosphate + NADPH + H+ (R00844, EC 1.1.1.94). Catalysed by glycerol-3-phosphate dehydrogenase (NAD(P)+): gpsA.
sn-Glycerol 3-phosphate <=> Glycerone phosphate. sn-Glycerol 3-phosphate + FAD <=> Glycerone phosphate + FADH2 (R00848, EC 1.1.5.3). Catalysed by glycerol-3-phosphate dehydrogenase: glpD (llmg_1098).
sn-Glycerol 3-phosphate => CDP-glycerol. CTP + sn-Glycerol 3-phosphate <=> Diphosphate + CDP-glycerol (R00856, EC 2.7.7.39). Catalysed by glycerol-3-phosphate cytidylyltransferase: tagD2 (llmg_1606).
sn-Glycerol 3-phosphate => 1-Acyl-sn-glycerol 3-phosphate. Acyl phosphate + sn-Glycerol 3-phosphate <=> 1-Acyl-sn-glycerol 3-phosphate + Orthophosphate (R12241, EC 2.3.1.275). Catalysed by acyl phosphate:glycerol-3-phosphate acyltransferase: llmg_1540.
sn-Glycero-3-phosphoethanolamine => Ethanolamine + sn-Glycerol 3-phosphate. sn-Glycero-3-phosphoethanolamine + H2O <=> Ethanolamine + sn-Glycerol 3-phosphate (R01470, EC 3.1.4.46). Catalysed by glycerophosphoryl diester phosphodiesterase: unnamed protein product, llmg_2272.
CDP-diacylglycerol => Phosphatidylglycerophosphate. CDP-diacylglycerol + sn-Glycerol 3-phosphate <=> CMP + Phosphatidylglycerophosphate (R01801, EC 2.7.8.5). Catalysed by CDP-diacylglycerol---glycerol-3-phosphate 3-phosphatidyltransferase: pgsA (llmg_2224).
Phosphatidylglycerophosphate => Phosphatidylglycerol. Phosphatidylglycerophosphate + H2O <=> Phosphatidylglycerol + Orthophosphate (R02029, EC 3.1.3.27). Catalysed by phosphatidylglycerophosphatase: llmg_2500.
Phosphatidylglycerol => Cardiolipin. 2 Phosphatidylglycerol <=> Cardiolipin + Glycerol (R07390, EC 2.7.8.-). Catalysed by cardiolipin synthase A/B: clsA (llmg_1558).

[Other genes on the map]
llmg_0935: putative lysophospholipase [K01048; EC 3.1.1.5]
